# Cardiolipin Biosynthesis CL(a-13:0/i-14:0/i-12:0/i-19:0)[rac] (SMP0498839, PW524090)

Organism: Mus musculus
Category: Metabolite Pathway / Metabolic
Propagated by homology from PW398165

## Description
Cardiolipin (CL) is an important component of the inner mitochondrial membrane where it constitutes about 20% of the total lipid composition. It is essential for the optimal function of numerous enzymes that are involved in mitochondrial energy metabolism (Wikipedia). Cardiolipin biosynthesis occurs mainly in the mitochondria, but there also exists an alternative synthesis route for CDP-diacylglycerol that takes place in the endoplasmic reticulum. This second route may supplement this pathway. All membrane-localized enzymes are coloured dark green in the image. First, dihydroxyacetone phosphate (or glycerone phosphate) from glycolysis is used by the cytosolic enzyme glycerol-3-phosphate dehydrogenase [NAD(+)] to synthesize sn-glycerol 3-phosphate. Second, the mitochondrial outer membrane enzyme glycerol-3-phosphate acyltransferase esterifies an acyl-group to the sn-1 position of sn-glycerol 3-phosphate to form 1-acyl-sn-glycerol 3-phosphate (lysophosphatidic acid or LPA). Third, the enzyme 1-acyl-sn-glycerol-3-phosphate acyltransferase converts LPA into phosphatidic acid (PA or 1,2-diacyl-sn-glycerol 3-phosphate) by esterifying an acyl-group to the sn-2 position of the glycerol backbone. PA is then transferred to the inner mitochondrial membrane to continue cardiolipin synthesis. Fourth, magnesium-dependent phosphatidate cytidylyltransferase catalyzes the conversion of PA into CDP-diacylglycerol. Fifth, CDP-diacylglycerol--glycerol-3-phosphate 3-phosphatidyltransferase synthesizes phosphatidylglycerophosphate (PGP). Sixth, phosphatidylglycerophosphatase and protein-tyrosine phosphatase dephosphorylates PGP to form phosphatidylglycerol (PG). Last, cardiolipin synthase catalyzes the synthesis of cardiolipin by transferring a phosphatidyl group from a second CDP-diacylglycerol to PG. It requires a divalent metal cation cofactor.

## Proteins
Glycerol-3-phosphate dehydrogenase [NAD(+)], cytoplasmic (Gpd1, P13707); Glycerol-3-phosphate dehydrogenase [NAD(+)], cytoplasmic (Gpd1, Q5DTS5); 1-Acyl-sn-glycerol-3-phosphate acyltransferase epsilon (Agpat5, Q9D1E8); 1-acyl-sn-glycerol-3-phosphate acyltransferase epsilon (Agpat5, Q8CGN6); Phosphatidate cytidylyltransferase 2 (Cds2, Q99L43); Phosphatidate cytidylyltransferase 2 (Cds2, Q6NSU1); CDP-diacylglycerol--glycerol-3-phosphate 3-phosphatidyltransferase, mitochondrial (Pgs1, Q8BHF7); CDP-diacylglycerol--glycerol-3-phosphate 3-phosphatidyltransferase, mitochondrial (Pgs1, Q8R4R7); Phosphatidylglycerophosphatase and protein-tyrosine phosphatase 1 (Ptpmt1, Q66GT5); Phosphatidylglycerophosphatase and protein-tyrosine phosphatase 1 (Ptpmt1, Q9D622); Glycerol-3-phosphate acyltransferase; Cardiolipin synthase

## Genes in the diagram
Gpam, Crls1

## Metabolites
Anteisotridecanoyl-CoA; CDP-DG(a-13:0/i-14:0); CDP-DG(i-12:0/i-19:0); Coenzyme A; Cytidine monophosphate; Cytidine triphosphate; Dihydroxyacetone phosphate; Glycerol 3-phosphate; Hydrogen Ion; Isotetradecanoyl-CoA; LysoPA(a-13:0/0:0); NAD; NADH; PA(a-13:0/i-14:0); PG(16:0/16:0); PGP(a-13:0/i-14:0); Phosphate; Pyrophosphate; Water

## Reactions among these elements
1. Dihydroxyacetone phosphate + NADH => Glycerol 3-phosphate + NAD; catalyst: Glycerol-3-phosphate dehydrogenase [NAD(+)], cytoplasmic (Gpd1)
2. Anteisotridecanoyl-CoA + Glycerol 3-phosphate => Coenzyme A + LysoPA(a-13:0/0:0); catalyst: Glycerol-3-phosphate acyltransferase
3. LysoPA(a-13:0/0:0) + Isotetradecanoyl-CoA => PA(a-13:0/i-14:0) + Coenzyme A; catalyst: 1-Acyl-sn-glycerol-3-phosphate acyltransferase epsilon
4. Cytidine triphosphate + PA(a-13:0/i-14:0) => Pyrophosphate + CDP-DG(a-13:0/i-14:0); catalyst: Phosphatidate cytidylyltransferase 2
5. CDP-DG(a-13:0/i-14:0) + Glycerol 3-phosphate => PGP(a-13:0/i-14:0) + Cytidine monophosphate; catalyst: CDP-diacylglycerol--glycerol-3-phosphate 3-phosphatidyltransferase, mitochondrial

## References
PMID 3027100, PMID 3755721, PMID 3015943, PMID 1721057, PMID 16682971, PMID 16141072